# De Novo Triacylglycerol Biosynthesis TG(i-21:0/a-15:0/17:0) (SMP0041120, PW042024)

Organism: Homo sapiens
Category: Metabolic

## Reactions
1. NADH + Dihydroxyacetone phosphate + Hydrogen Ion => NAD + Glycerol 3-phosphate; catalyst: Glycerol-3-phosphate dehydrogenase [NAD(+)], cytoplasmic (GPD1)
2. Isoheneicosanoyl-CoA + Glycerol 3-phosphate => Coenzyme A + LPA(i-21:0/0:0); catalyst: Glycerol-3-phosphate acyltransferase 1, mitochondrial (GPAM)
3. Anteisopentadecanoyl-CoA + LPA(i-21:0/0:0) => Coenzyme A + PA(i-21:0/a-15:0); catalyst: 1-acyl-sn-glycerol-3-phosphate acyltransferase alpha (AGPAT1)
4. Water + PA(i-21:0/a-15:0) => DG(i-21:0/a-15:0/0:0) + Phosphate; catalyst: Phosphatidate phosphatase LPIN1 (LPIN1)
5. DG(i-21:0/a-15:0/0:0) + Heptadecanoyl-CoA => Coenzyme A + TG(i-21:0/a-15:0/17:0); catalyst: Diacylglycerol O-acyltransferase 1 (DGAT1)

## Linked pathways
Glycolysis via Dihydroxyacetone phosphate

## Proteins
Glycerol-3-phosphate acyltransferase 1, mitochondrial (GPAM, Q9HCL2); Glycerol-3-phosphate dehydrogenase [NAD(+)], cytoplasmic (GPD1, P21695); 1-acyl-sn-glycerol-3-phosphate acyltransferase alpha (AGPAT1, Q99943); Diacylglycerol O-acyltransferase 1 (DGAT1, O75907); Phosphatidate phosphatase LPIN1 (LPIN1, Q14693)

## Metabolites
Anteisopentadecanoyl-CoA; Coenzyme A; DG(i-21:0/a-15:0/0:0); Dihydroxyacetone phosphate; Glycerol 3-phosphate; Heptadecanoyl-CoA; Hydrogen Ion; Isoheneicosanoyl-CoA; LPA(i-21:0/0:0); NAD; NADH; PA(i-21:0/a-15:0); Phosphate; TG(i-21:0/a-15:0/17:0); Water

## Description
A triglyceride (TG, triacylglycerol, TAG, or triacylglyceride) is an ester derived from glycerol and three fatty acids. Triglycerides are the main constituents of body fat in humans and other animals, as well as vegetable fat. They are also present in the blood to enable the bidirectional transference of adipose fat and blood glucose from the liver, and are a major component of human skin oils. (Wikipedia) De novo biosynthesis of triglycerides is also known as the phosphatidic acid pathway, and it is mainly associated with the liver and adipose tissue. All membrane-localized enzymes are coloured dark green in the image. First, dihydroxyacetone phosphate (or glycerone phosphate) from glycolysis is used by the cytosolic enzyme glycerol-3-phosphate dehydrogenase [NAD(+)] to synthesize sn-glycerol 3-phosphate. Second, the mitochondrial outer membrane enzyme glycerol-3-phosphate acyltransferase esterifies an acyl-group to the sn-1 position of sn-glycerol 3-phosphate to form 1-acyl-sn-glycerol 3-phosphate (lysophosphatidic acid or LPA). The next three steps are localized to the endoplasmic reticulum membrane. The enzyme 1-acyl-sn-glycerol-3-phosphate acyltransferase converts LPA into phosphatidic acid (1,2-diacyl-sn-glycerol 3-phosphate) by esterifying an acyl-group to the sn-2 position of the glycerol backbone. Next, magnesium-dependent phosphatidate phosphatase catalyzes the conversion of phosphatidic acid into diacylglycerol. Last, the enzyme diacylglycerol O-acyltransferase synthesizes triacylglycerol from diacylglycerol and a fatty acyl-CoA.

## References
PMID 18238778, PMID 21873652, PMID 16214399, PMID 8944226, PMID 24549054, PMID 7772607, PMID 14702039, PMID 17974005